Lysine biosynthesis in an organism or community that the file does not name
Subsystem of bin80.mdl (vicru93/Community-scale-metabolic-modelling-in-AD), a genome-scale metabolic model of an organism or community that the file does not name. It holds 9 reactions and 4 genes.
The model file names no subsystems; reactions are grouped by the subsystem or pathway that their identifiers have in BiGG, VMH, KEGG or MetaCyc, so a group may be only a fragment of its pathway.

reaction | equation | compartment | EC | gene rule | PMID
rxn03012_c0: rxn03012 | L-2-Amino-6-oxopimelate => H2O + H+ + tetrahydrodipicolinate | cytosol | 3.5.99.- | - | -
rxn03030_c0: Acetyl-CoA:L-2,3,4,5-tetrahydrodipicolinate N2-acetyltransferase | H2O + Acetyl-CoA + tetrahydrodipicolinate => CoA + L-2-Acetamido-6-oxopimelate | cytosol | 2.3.1.89 | - | -
rxn03086_c0: Acetyl-L,L-diaminopimelate aminotransferase | L-2-Acetamido-6-oxopimelate + L-Glutamate => 2-Oxoglutarate + N-acetyl-LL-2,6-diaminopimelate | cytosol | 2.6.1.- | - | -
rxn01972_c0: N6-Acetyl-LL-2,6-diaminoheptanedioate amidohydrolase | H2O + N-acetyl-LL-2,6-diaminopimelate => Acetate + LL-2,6-Diaminopimelate | cytosol | 3.5.1.47 | - | -
rxn01974_c0: LL-2,6-Diaminoheptanedioate 2-epimerase | LL-2,6-Diaminopimelate => meso-2,6-Diaminopimelate | cytosol | 5.1.1.7 | - | -
rxn02011_c0: UDP-N-acetylmuramoyl-L-alanyl-D-glutamate:(L)-meso-2,6-diaminoheptanedioate gamma-ligase (ADP-forming) | ATP + meso-2,6-Diaminopimelate + UDP-N-acetylmuramoyl-L-alanyl-D-glutamate => ADP + Phosphate + H+ + UDP-N-acetylmuramoyl-L-alanyl-D-gamma-glutamyl-meso-2-6-diaminopimelate | cytosol | 6.3.2.13 | bin80.fa_assembly.RAST.CDS.830_mRNA and bin80.fa_assembly.RAST.CDS.830 | -
rxn03164_c0: UDP-N-acetylmuramoyl-L-alanyl-D-glutamyl-meso-2,6-diaminoheptanedioate:D-alanyl-D-alanine ligase(ADP-forming) | ATP + Ala-Ala + UDP-N-acetylmuramoyl-L-alanyl-D-gamma-glutamyl-meso-2-6-diaminopimelate => ADP + Phosphate + H+ + UDP-N-acetylmuramoyl-L-alanyl-D-glutamyl-6-carboxy-L-lysyl-D-alanyl- D-alanine | cytosol | 6.3.2.15, 6.3.2.10 | bin80.fa_assembly.RAST.CDS.709_mRNA and bin80.fa_assembly.RAST.CDS.709 | -
rxn00313_c0: meso-2,6-diaminoheptanedioate carboxy-lyase (L-lysine-forming) | H+ + meso-2,6-Diaminopimelate => CO2 + L-Lysine | cytosol | 4.1.1.20 | - | -
rxn02929_c0: 2,3,4,5-Tetrahydrodipicolinate:NADP+ oxidoreductase | NADPH + H+ + Dihydrodipicolinate => NADP + tetrahydrodipicolinate | cytosol | 1.3.1.26 | - | -